Stickland Reaction in an organism or community that the file does not name
Subsystem of ML_bin_33_pep (JianfengLiu1/Biohydrogen_GEMs_iMeta), a genome-scale metabolic model of an organism or community that the file does not name. It holds 4 reactions and 3 genes.
The model file names no subsystems; reactions are grouped by the subsystem or pathway that their identifiers have in BiGG, VMH, KEGG or MetaCyc, so a group may be only a fragment of its pathway.

1. D-alanine transaminase, EC 2.6.1.21
   2-Oxoglutarate + D-Alanine ⇌ D-Glutamate + Pyruvate  (cytosol)
   Genes: ML_bin_33_GM002079

2. VOR2bE
   3-Methyl-2-oxobutanoate + CoA + Oxidized ferredoxin → CO2 + Reduced ferredoxin + H+ + Isobutyryl-CoA  (cytosol)
   Genes: ML_bin_33_GM000634

3. PIBT
   Isobutyryl-CoA + Phosphate → CoA + Isobutanoylphosphate  (cytosol)
   Genes: ML_bin_33_GM000594

4. SR3
   ADP + H+ + Isobutanoylphosphate → ATP + Isobutyric acid  (cytosol)

Genes: ML_bin_33_GM002079, ML_bin_33_GM000594, ML_bin_33_GM000634